Organism: Homo sapiens
Category: Metabolic

Description
A triglyceride (TG, triacylglycerol, TAG, or triacylglyceride) is an ester derived from glycerol and three fatty acids. Triglycerides are the main constituents of body fat in humans and other animals, as well as vegetable fat. They are also present in the blood to enable the bidirectional transference of adipose fat and blood glucose from the liver, and are a major component of human skin oils. (Wikipedia) De novo biosynthesis of triglycerides is also known as the phosphatidic acid pathway, and it is mainly associated with the liver and adipose tissue. All membrane-localized enzymes are coloured dark green in the image. First, dihydroxyacetone phosphate (or glycerone phosphate) from glycolysis is used by the cytosolic enzyme glycerol-3-phosphate dehydrogenase [NAD(+)] to synthesize sn-glycerol 3-phosphate. Second, the mitochondrial outer membrane enzyme glycerol-3-phosphate acyltransferase esterifies an acyl-group to the sn-1 position of sn-glycerol 3-phosphate to form 1-acyl-sn-glycerol 3-phosphate (lysophosphatidic acid or LPA). The next three steps are localized to the endoplasmic reticulum membrane. The enzyme 1-acyl-sn-glycerol-3-phosphate acyltransferase converts LPA into phosphatidic acid (1,2-diacyl-sn-glycerol 3-phosphate) by esterifying an acyl-group to the sn-2 position of the glycerol backbone. Next, magnesium-dependent phosphatidate phosphatase catalyzes the conversion of phosphatidic acid into diacylglycerol. Last, the enzyme diacylglycerol O-acyltransferase synthesizes triacylglycerol from diacylglycerol and a fatty acyl-CoA.

Proteins
Glycerol-3-phosphate acyltransferase 1, mitochondrial (GPAM, Q9HCL2); Glycerol-3-phosphate dehydrogenase [NAD(+)], cytoplasmic (GPD1, P21695); 1-acyl-sn-glycerol-3-phosphate acyltransferase alpha (AGPAT1, Q99943); Diacylglycerol O-acyltransferase 1 (DGAT1, O75907); Phosphatidate phosphatase LPIN1 (LPIN1, Q14693)

Metabolites
Anteisoheneicosanoyl-CoA; Anteisoheptadecanoyl-CoA; Anteisotridecanoyl-CoA; Coenzyme A; DG(a-21:0/a-17:0/0:0); Dihydroxyacetone phosphate; Glycerol 3-phosphate; Hydrogen Ion; LPA(a-21:0/0:0); NAD; NADH; PA(a-21:0/a-17:0); Phosphate; TG(a-21:0/a-17:0/a-13:0); Water

Reactions
1. NADH + Dihydroxyacetone phosphate + Hydrogen Ion => NAD + Glycerol 3-phosphate; catalyst: Glycerol-3-phosphate dehydrogenase [NAD(+)], cytoplasmic (GPD1)
2. Anteisoheneicosanoyl-CoA + Glycerol 3-phosphate => Coenzyme A + LPA(a-21:0/0:0); catalyst: Glycerol-3-phosphate acyltransferase 1, mitochondrial (GPAM)
3. Anteisoheptadecanoyl-CoA + LPA(a-21:0/0:0) => Coenzyme A + PA(a-21:0/a-17:0); catalyst: 1-acyl-sn-glycerol-3-phosphate acyltransferase alpha (AGPAT1)
4. Water + PA(a-21:0/a-17:0) => DG(a-21:0/a-17:0/0:0) + Phosphate; catalyst: Phosphatidate phosphatase LPIN1 (LPIN1)
5. DG(a-21:0/a-17:0/0:0) + Anteisotridecanoyl-CoA => Coenzyme A + TG(a-21:0/a-17:0/a-13:0); catalyst: Diacylglycerol O-acyltransferase 1 (DGAT1)

Linked pathways
Glycolysis via Dihydroxyacetone phosphate

References
PMID 18238778, PMID 21873652, PMID 16214399, PMID 8944226, PMID 24549054, PMID 7772607, PMID 14702039, PMID 17974005

Pathway: De Novo Triacylglycerol Biosynthesis TG(a-21:0/a-17:0/a-13:0) (SMP0038312, PW039216)